2775506928_genes (wtscott31/megasphaera-mjr8396c-gem): L-tryptophan biosynthesis
Organism: an organism or community that the file does not name
7 reactions and 8 genes.

- NH3 + Chorismate -> H2O + H+ + Pyruvate + Anthranilate in the cytosol. chorismate pyruvate-lyase (amino-accepting; anthranilate-forming) (EC 4.1.3.27), encoded by (2776382633 or 2776383392) and 2776383393. KEGG R00985; MetaNetX MNXR95844.
- PRPP + Anthranilate -> PPi + H+ + N-5-phosphoribosyl-anthranilate in the cytosol. N-(5-Phospho-D-ribosyl)anthranilate:pyrophosphate phosphoribosyl-transferase (EC 2.4.2.18), encoded by 2776381571 or 2776383394. KEGG R01073; MetaNetX MNXR95842.
- N-5-phosphoribosyl-anthranilate <-> 1-(2-carboxyphenylamino)-1-deoxyribulose 5-phosphate in the cytosol. N-(5-Phospho-beta-D-ribosyl)anthranilate ketol-isomerase (EC 5.3.1.24), no gene assigned. KEGG R03509; MetaNetX MNXR103156.
- H+ + 1-(2-carboxyphenylamino)-1-deoxyribulose 5-phosphate -> H2O + CO2 + Indoleglycerol phosphate in the cytosol. 1-(2-Carboxyphenylamino)-1-deoxy-D-ribulose-5-phosphate carboxy-lyase(cyclizing) (EC 4.1.1.48), encoded by 2776383395. KEGG R03508; MetaNetX MNXR100814.
- Indoleglycerol phosphate <-> indol + Glyceraldehyde3-phosphate in the cytosol. (1S,2R)-1-C-(indol-3-yl)glycerol 3-phosphate D-glyceraldehyde-3-phosphate-lyase (EC 4.2.1.20), encoded by 2776383397 and 2776383398. KEGG R02340; MetaNetX MNXR99889.
- L-Serine + indol -> H2O + L-Tryptophan in the cytosol. L-serine hydro-lyase (adding indole; L-tryptophan-forming) (EC 4.2.1.20), encoded by 2776383397 and 2776383398. KEGG R00674; MetaNetX MNXR104946.
- L-Glutamine + Chorismate -> H+ + Pyruvate + L-Glutamate + Anthranilate in the cytosol. Chorismate pyruvate-lyase (amino-accepting) (EC 4.1.3.27), encoded by (2776382633 or 2776383392) and 2776383393. KEGG R00986; MetaNetX MNXR95843.

Genes: 2776383397, 2776383398, 2776382633, 2776383392, 2776383393, 2776381571, 2776383394, 2776383395